bin_101 (msysbio/microbetag): Secondary transporters
Organism: an organism or community that the file does not name
7 reactions and 3 genes.
The model file names no subsystems; reactions are grouped by the subsystem or pathway that their identifiers have in BiGG, VMH, KEGG or MetaCyc, so a group may be only a fragment of its pathway.

1. ABG4t2
   4-aminobenzoate-glutamate [extracellular space] + H+ [extracellular space] => 4-aminobenzoate-glutamate [cytosol] + H+ [cytosol]

2. CELBt2
   Cellobiose [extracellular space] + H+ [extracellular space] => Cellobiose [cytosol] + H+ [cytosol]
   Genes: c_000000004947_47

3. Chorismate transport inout via proton symport (CHORt2)
   Chorismate [extracellular space] + H+ [extracellular space] => Chorismate [cytosol] + H+ [cytosol]

4. GALt2_3
   Beta D-Galactose [extracellular space] + H+ [extracellular space] => Beta D-Galactose [cytosol] + H+ [cytosol]
   Genes: c_000000004947_47

5. GLCAt2
   Alpha D-glucose [extracellular space] + H+ [extracellular space] => Alpha D-glucose [cytosol] + H+ [cytosol]
   Genes: c_000000004947_47

6. MALt3r
   H+ [extracellular space] + L-Malate [cytosol] => H+ [cytosol] + L-Malate [extracellular space]
   Genes: c_000000007050_7

7. D sorbitol transport in via proton symport (SBTt2)
   H+ [extracellular space] + D-Sorbitol [extracellular space] => H+ [cytosol] + D-Sorbitol [cytosol]
   Genes: c_000000004947_47 or c_000000026745_2